One subsystem of GCA_000165735.1 (dienerlab/2026_strain_course), a genome-scale metabolic model of an organism or community that the file does not name: 44 reactions and 3 genes.

1. Succinate:CoA ligase (ADP-forming), EC 6.2.1.5
   ATP + CoA + Succinate ⇌ Phosphate + ADP + Succinyl-CoA  (cytosol)

2. Succinyl-CoA:acetyl-CoA C-acyltransferase, EC 2.3.1.16, 2.3.1.9
   CoA + 3-Oxoadipyl-CoA → Acetyl-CoA + Succinyl-CoA  (cytosol)
   Genes: GL538208_1_262

3. (S)-3-Hydroxybutanoyl-CoA:NAD+ oxidoreductase, EC 1.1.1.35
   NAD + (S)-3-Hydroxybutyryl-CoA ⇌ H+ + NADH + Acetoacetyl-CoA  (cytosol)
   Genes: GL538208_1_500

4. Itaconate:CoA ligase (ADP-forming), EC 6.2.1.5
   H+ + ATP + CoA + Itaconate ⇌ Phosphate + ADP + Itaconyl-CoA  (cytosol)

5. 3-Hydroxypropionyl-CoA hydro-lyase, EC 4.2.1.116
   3-Hydroxypropanoyl-CoA ⇌ H2O + Acrylyl-CoA  (cytosol)
   Genes: GL538177_1_31

6. 3-Hydroxyisopentyl-CoA hydro-lyase, EC 4.2.1.17
   3-Hydroxyisovaleryl-CoA ⇌ H2O + H+ + Dimethylacryloyl-CoA  (cytosol)
   Genes: GL538177_1_31

7. (S)-3-Hydroxydodecanoyl-CoA hydro-lyase, EC 4.2.1.74
   (S)-3-Hydroxydodecanoyl-CoA ⇌ H2O + (2E)-Dodecenoyl-CoA  (cytosol)
   Genes: GL538177_1_31

8. (2S,3S)-3-Hydroxy-2-methylbutanoyl-CoA hydro-liase, EC 4.2.1.150
   2-methyl-3-hydroxy-butyryl-CoA ⇌ H2O + Tiglyl-CoA  (cytosol)
   Genes: GL538177_1_31

9. Enoyl-CoA-hydratase-1, EC 4.2.1.17
   H2O + H+ + Tiglyl-CoA ⇌ 3-Hydroxy-2-methyl-butyryl-CoA  (cytosol)
   Genes: GL538177_1_31

10. (S)-3-Hydroxyisobutyryl-CoA hydro-lyase, EC 4.2.1.150
   H2O + Methacrylyl-CoA ⇌ (S)-3-Hydroxyisobutyryl-CoA  (cytosol)
   Genes: GL538177_1_31

11. (S)-3-Hydroxyhexadecanoyl-CoA:NAD+ oxidoreductase, EC 1.1.1.35
   NAD + (S)-3-Hydroxyhexadecanoyl-CoA ⇌ H+ + NADH + 3-Oxopalmitoyl-CoA  (cytosol)
   Genes: GL538208_1_500

12. (S)-3-Hydroxyhexadecanoyl-CoA hydro-lyase, EC 4.2.1.74
   (S)-3-Hydroxyhexadecanoyl-CoA ⇌ H2O + (2E)-Hexadecenoyl-CoA  (cytosol)
   Genes: GL538177_1_31

13. (S)-3-Hydroxydodecanoyl-CoA:NAD+ oxidoreductase, EC 1.1.1.35
   NAD + (S)-3-Hydroxydodecanoyl-CoA ⇌ H+ + NADH + 3-Oxododecanoyl-CoA  (cytosol)
   Genes: GL538208_1_500

14. (S)-Hydroxydecanoyl-CoA:NAD+ oxidoreductase, EC 1.1.1.35
   NAD + (S)-Hydroxydecanoyl-CoA ⇌ H+ + NADH + 3-Oxodecanoyl-CoA  (cytosol)
   Genes: GL538208_1_500

15. (S)-Hydroxydecanoyl-CoA hydro-lyase, EC 4.2.1.74
   (S)-Hydroxydecanoyl-CoA ⇌ H2O + (2E)-Decenoyl-CoA  (cytosol)
   Genes: GL538177_1_31

16. (S)-Hydroxyoctanoyl-CoA:NAD+ oxidoreductase, EC 1.1.1.35
   NAD + (S)-Hydroxyoctanoyl-CoA ⇌ H+ + NADH + 3-Oxooctanoyl-CoA  (cytosol)
   Genes: GL538208_1_500

17. (S)-Hydroxyoctanoyl-CoA hydro-lyase, EC 4.2.1.74
   (S)-Hydroxyoctanoyl-CoA ⇌ H2O + (2E)-Octenoyl-CoA  (cytosol)
   Genes: GL538177_1_31

18. (S)-Hydroxyhexanoyl-CoA:NAD+ oxidoreductase, EC 1.1.1.35
   NAD + (S)-Hydroxyhexanoyl-CoA ⇌ H+ + NADH + 3-Oxohexanoyl-CoA  (cytosol)
   Genes: GL538208_1_500

19. (S)-Hydroxyhexanoyl-CoA hydro-lyase, EC 4.2.1.74
   (S)-Hydroxyhexanoyl-CoA ⇌ H2O + (2E)-Hexenoyl-CoA  (cytosol)
   Genes: GL538177_1_31

20. 3alpha,7alpha,24-trihydroxy-5beta-cholestanoyl-CoA:NAD+ oxidoreductase, EC 1.1.1.35
   NAD + 3alpha,7alpha,24-Trihydroxy-5beta-cholestanoyl-CoA ⇌ H+ + NADH + 3alpha,7alpha-Dihydroxy-5beta-24-oxocholestanoyl-CoA  (cytosol)
   Genes: GL538208_1_500

21. 3alpha,7alpha,12alpha,24-tetrahydroxy-5beta-cholestanoyl-CoA:NAD+ oxidoreductase, EC 1.1.1.35
   NAD + 3alpha,7alpha,12alpha,24-Tetrahydroxy-5beta-cholestanoyl-CoA ⇌ H+ + NADH + 3alpha,7alpha,12alpha-Trihydroxy-5beta-24-oxocholestanoyl-CoA  (cytosol)
   Genes: GL538208_1_500

22. 3alpha,7alpha,12alpha,24-tetrahydroxy-5beta-cholestanoyl-CoA:NAD+ oxidoreductase, EC 1.1.1.35
   NAD + (24R,25R)-3alpha,7alpha,12alpha,24-Tetrahydroxy-5beta-cholestan-26- oyl-CoA ⇌ H+ + NADH + 3alpha,7alpha,12alpha-Trihydroxy-5beta-24-oxocholestanoyl-CoA  (cytosol)
   Genes: GL538208_1_500

23. (3S)-3-Hydroxyacyl-CoA:NAD+ oxidoreductase, EC 1.1.1.35
   NAD + (Hydroxymethylphenyl)succinyl-CoA ⇌ H+ + NADH + Benzoylsuccinyl-CoA  (cytosol)
   Genes: GL538208_1_500

24. cis-2-Methyl-5-isopropylhexa-2,5-dienoyl-CoA hydro-lyase, EC 4.2.1.17
   H2O + cis-2-Methyl-5-isopropylhexa-2,5-dienoyl-CoA ⇌ 3-Hydroxy-2,6-dimethyl-5-methylene-heptanoyl-CoA  (cytosol)
   Genes: GL538177_1_31

25. trans-2-Methyl-5-isopropylhexa-2,5-dienoyl-CoA hydro-lyase, EC 4.2.1.17
   H2O + trans-2-Methyl-5-isopropylhexa-2,5-dienoyl-CoA ⇌ 3-Hydroxy-2,6-dimethyl-5-methylene-heptanoyl-CoA  (cytosol)
   Genes: GL538177_1_31

26. (S)-3-hydroxyacyl-CoA:NAD+ oxidoreductase, EC 1.1.1.35
   H+ + NADH + 3-Oxoadipyl-CoA → NAD + (3S)-3-Hydroxyadipyl-CoA  (cytosol)
   Genes: GL538208_1_500

27. (3S)-3-hydroxyacyl-CoA hydro-lyase, EC 4.2.1.17
   H2O + 5-Carboxy-2-pentenoyl-CoA ⇌ H+ + (3S)-3-Hydroxyadipyl-CoA  (cytosol)
   Genes: GL538177_1_31

28. (3S)-3-Hydroxyacyl-CoA:NAD+ oxidoreductase, EC 1.1.1.35
   NAD + (S)-3-Hydroxyacyl-CoA ⇌ H+ + NADH + 3-Oxoacyl-CoA  (cytosol)
   Genes: GL538208_1_500

29. (3S)-3-Hydroxyacyl-CoA hydro-lyase, EC 4.2.1.74
   (S)-3-Hydroxyacyl-CoA ⇌ H2O + trans-2-Enoyl-CoA  (cytosol)
   Genes: GL538177_1_31

30. (3R)-3-Hydroxyacyl-CoA hydro-lyase, EC 4.2.1.17
   (R)-3-Hydroxyacyl-CoA ⇌ H2O + cis-2,3-Dehydroacyl-CoA  (cytosol)
   Genes: GL538177_1_31

31. (S)-3-Hydroxytetradecanoyl-CoA:NAD+ oxidoreductase, EC 1.1.1.35
   H+ + NADH + 3-Oxotetradecanoyl-CoA → NAD + (S)-3-Hydroxytetradecanoyl-CoA  (cytosol)
   Genes: GL538208_1_500

32. (S)-3-Hydroxytetradecanoyl-CoA hydro-lyase, EC 4.2.1.74
   (S)-3-Hydroxytetradecanoyl-CoA ⇌ H2O + (2E)-Tetradecenoyl-CoA  (cytosol)
   Genes: GL538177_1_31

33. rxn07679, EC 4.2.1.74
   3-Hydroxy-OPC8-CoA ⇌ H2O + trans-2-Enoyl-OPC8-CoA  (cytosol)
   Genes: GL538177_1_31

34. rxn07680, EC 1.1.1.35
   NAD + 3-Hydroxy-OPC8-CoA ⇌ H+ + NADH + 3-Oxo-OPC8-CoA  (cytosol)
   Genes: GL538208_1_500

35. rxn07683, EC 4.2.1.74
   3-Hydroxy-OPC6-CoA ⇌ H2O + trans-2-Enoyl-OPC6-CoA  (cytosol)
   Genes: GL538177_1_31

36. rxn07684, EC 1.1.1.35
   NAD + 3-Hydroxy-OPC6-CoA ⇌ H+ + NADH + 3-Oxo-OPC6-CoA  (cytosol)
   Genes: GL538208_1_500

37. rxn07687, EC 4.2.1.74
   3-Hydroxy-OPC4-CoA ⇌ H2O + trans-2-Enoyl-OPC4-CoA  (cytosol)
   Genes: GL538177_1_31

38. rxn07688, EC 1.1.1.35
   NAD + 3-Hydroxy-OPC4-CoA ⇌ H+ + NADH + 3-Oxo-OPC4-CoA  (cytosol)
   Genes: GL538208_1_500

39. 3-hydroxy-5-methylhex-4-enoyl-CoA hydro-lyase, EC 4.2.1.17
   H2O + (2E)-5-Methylhexa-2,4-dienoyl-CoA ⇌ 3-Hydroxy-5-methylhex-4-enoyl-CoA  (cytosol)
   Genes: GL538177_1_31

40. 3-hydroxy-5-methylhex-4-enoyl-CoA:NAD+ oxidoreductase, EC 1.1.1.35
   NAD + 3-Hydroxy-5-methylhex-4-enoyl-CoA ⇌ H+ + NADH + 5-Methyl-3-oxo-4-hexenoyl-CoA  (cytosol)
   Genes: GL538208_1_500

41. 3-hydroxyacyl-CoA dehydratase (3-hydroxyoctadecanoyl-CoA), EC 4.2.1.17
   (S)-3-Hydroxyoctadecanoyl-CoA ⇌ H2O + (2E)-Octadecenoyl-CoA  (cytosol)
   Genes: GL538177_1_31

42. 3-hydroxyacyl-CoA dehydrogenase (3-oxooctadecanoyl-CoA), EC 1.1.1.35
   NAD + (S)-3-Hydroxyoctadecanoyl-CoA → H+ + NADH + 3-Oxostearoyl-CoA  (cytosol)
   Genes: GL538208_1_500

43. Enoyl-CoA hydratase, EC 4.2.1.17
   H2O + H+ + Methacrylyl-CoA ⇌ 3-Hydroxyisobutyryl-CoA  (cytosol)
   Genes: GL538177_1_31

44. 3-Hydroxy-2-methylpropanoate:NAD+ oxidoreductase, EC 1.1.1.35
   NAD + (2R)-3-hydroxy-2-methylpropanoate ⇌ H+ + NADH + (2S)-2-methyl-3-oxopropanoate  (cytosol)
   Genes: GL538208_1_500

Subsystem: adipate biosynthesis